Path2Models BMID000000141673: Histidine metabolism
Organism: Brucella abortus A13334
15 reactions and 17 genes.
The model assigns no subsystems; reactions are grouped by the KEGG pathway of their KEGG reaction, so a group may be only a fragment of its pathway. Arrows are two-way because the pipeline did not curate directions.

reaction | equation | compartment | EC | gene rule | PMID
MNXR55662_i: 4-imidazolone-5-propanoate amidohydrolase | H(+) + H2O + 4-Imidazolone-5-propanoate <-> H(+) + N-formimidoyl-L-glutamate(1-) | intracellular | 3.5.2.7 | BAA13334_II00710 | -
MNXR33152_i: N-Formimino-L-glutamate formiminohydrolase | H2O + N-formimidoyl-L-glutamate(1-) <-> formamide + L-glutamate | intracellular | 3.5.3.8 | BAA13334_II00707 | -
MNXR31722_i: 5-Amino-2-oxopentanoate:2-oxoglutarate aminotransferase | 3-(imidazol-4-yl)-2-oxopropyl phosphate(2-) + L-glutamate <-> L-histidinol phosphate(1-) + 2-oxoglutarate | intracellular | 2.6.1.9 | BAA13334_I00808 or BAA13334_I02936 | -
MNXR31741_i: R04558 | H(+) + D-erythro-1-(imidazol-4-yl)glycerol 3-phosphate(2-) + 5-amino-1-(5-phospho-D-ribosyl)imidazole-4-carboxamide(2-) + L-glutamate <-> 5-[(5-phospho-1-deoxy-D-ribulos-1-ylimino)methylamino]-1-(5-phospho-D-ribosyl)imidazole-4-carboxamide + L-glutamine zwitterion | intracellular | 2.4.2.-, 4.1.3.- | BAA13334_I00653 or BAA13334_I00656 | -
MNXR4439_i: N-(5'-Phospho-D-ribosylformimino)-5-amino-1- (5''-phospho-D-ribosyl)-4-imidazolecarboxamide ketol-isomerase | 1-(5-phospho-D-ribosyl)-5-[(5-phospho-D-ribosylamino)methylideneamino]imidazole-4-carboxamide(4-) <-> 5-[(5-phospho-1-deoxy-D-ribulos-1-ylimino)methylamino]-1-(5-phospho-D-ribosyl)imidazole-4-carboxamide | intracellular | 5.3.1.16 | BAA13334_I00654 | -
MNXR32839_i: 5-Formiminotetrahydrofolate:L-glutamate N-formiminotransferase | L-glutamate + 5-formimidoyltetrahydrofolate(2-) <-> N-formimidoyl-L-glutamate(1-) + (6S)-5,6,7,8-tetrahydrofolate | intracellular | 2.1.2.5, 4.3.1.4 | BAA13334_II00707 | -
MNXR56038_i: 4,5-Dihydro-4-oxo-5-imidazolepropanoate hydro-lyase | H(+) + 4-Imidazolone-5-propanoate <-> H(+) + H2O + trans-urocanate | intracellular | 4.2.1.49 | BAA13334_II00705 | -
MNXR2963_i: L-histidine ammonia-lyase (urocanate-forming) | NH4(+) + trans-urocanate <-> L-histidine zwitterion | intracellular | 4.3.1.3 | BAA13334_II00708 | -
MNXR59227_i: L-histidinal:NAD+ oxidoreductase | H2O + L-histidinal + NAD(+) <-> 2 H(+) + NADH(2-) + L-histidine zwitterion | intracellular | 1.1.1.23 | BAA13334_I00017 | -
MNXR3098_i: Imidazole acetaldehyde:NAD+ oxidoreductase | 2 H(+) + NADH(2-) + imidazole-4-acetate <-> imidazole-4-acetaldehyde + H2O + NAD(+) | intracellular | 1.2.1.3 | BAA13334_I00128 or BAA13334_II00752 | -
MNXR58251_i: L-Histidinol:NAD+ oxidoreductase | H(+) + NADH(2-) + L-histidinal <-> L-histidinol(1+) + NAD(+) | intracellular | 1.1.1.23 | BAA13334_I00017 | -
MNXR55088_i: 1-(5-phospho-D-ribosyl)-ATP:diphosphate phospho-alpha-D-ribosyl-transferase | ATP + 5-phosphoribosyl diphosphate <-> diphosphate(3-) + 1-(5-phospho-D-ribosyl)-ATP | intracellular | 2.4.2.17 | BAA13334_II00506 or BAA13334_II00508 | -
MNXR4426_i: Phosphoribosyl-ATP pyrophosphohydrolase | H(+) + diphosphate(3-) + 1-(5-phosphoribosyl)-5'-AMP <-> 1-(5-phospho-D-ribosyl)-ATP + H2O | intracellular | 3.6.1.31 | BAA13334_I00651 | -
MNXR3090_i: D-erythro-1-(Imidazol-4-yl)glycerol 3-phosphate hydro-lyase | 3-(imidazol-4-yl)-2-oxopropyl phosphate(2-) + H2O <-> D-erythro-1-(imidazol-4-yl)glycerol 3-phosphate(2-) | intracellular | 4.2.1.19 | BAA13334_I00660 | -
MNXR4424_i: 1-(5-phospho-D-ribosyl)-AMP 1,6-hydrolase | 1-(5-phospho-D-ribosyl)-5-[(5-phospho-D-ribosylamino)methylideneamino]imidazole-4-carboxamide(4-) <-> 1-(5-phosphoribosyl)-5'-AMP + H2O | intracellular | 3.5.4.19 | BAA13334_I02258 | -

Genes: BAA13334_II00707, BAA13334_II00710, BAA13334_II00705, BAA13334_II00708, BAA13334_I00128, BAA13334_II00752, BAA13334_II00506, BAA13334_II00508, BAA13334_I00017, BAA13334_I00808, BAA13334_I02936, BAA13334_I00660, BAA13334_I00654, BAA13334_I02258, BAA13334_I00651, BAA13334_I00653, BAA13334_I00656